Aromatic Compound degradation in an organism or community that the file does not name
Subsystem of ECOR32_model (tsuruubi/ECORMA), a genome-scale metabolic model of an organism or community that the file does not name. It holds 6 reactions.
The model file names no subsystems; reactions are grouped by the subsystem or pathway that their identifiers have in BiGG, VMH, KEGG or MetaCyc, so a group may be only a fragment of its pathway.

- Benzaldehyde + H2O + Nicotinamide adenine dinucleotide <=> Benzoate + 2 H+ + Nicotinamide adenine dinucleotide - reduced in the cytosol. Benzaldehyde dehydrogenase (EC 1.2.1.28, 1.2.1.29), no gene assigned.
- Fumarate + Toluene <=> Benzylsuccinate in the cytosol. Benzylsuccinate synthase (EC 4.1.99.11), no gene assigned.
- Benzylsuccinate + Succinyl-CoA <=> Benzylsuccinyl-CoA + Succinate in the cytosol. Benzylsuccinate CoA-transferase (EC 2.8.3.15), no gene assigned.
- Benzylsuccinyl-CoA + Flavin adenine dinucleotide oxidized <=> Flavin adenine dinucleotide reduced + E-Phenylitaconyl-CoA in the cytosol. Benzylsuccinyl-CoA dehydrogenase, no gene assigned.
- H2O + E-Phenylitaconyl-CoA <=> (Hydroxymethylphenyl)succinyl-CoA in the cytosol. Phenylitaconyl-CoA hydratase (EC 4.2.1.-), no gene assigned.
- (Hydroxymethylphenyl)succinyl-CoA + Nicotinamide adenine dinucleotide <=> H+ + Nicotinamide adenine dinucleotide - reduced + O-Succinylbenzoyl-CoA in the cytosol. 2-[hydroxy(phenyl)methyl]-succinyl-CoA dehydrogenase, no gene assigned.